Transport, cytosol in Phaeodactylum tricornutum CCAP 1055/1
Subsystem of Model_PtHT_1 (jdtibochab/sensitivityAnalysis), a genome-scale metabolic model of Phaeodactylum tricornutum CCAP 1055/1. It holds 26 reactions and 2 genes.

1. Glucose transport  uniport (GLCt1)
   D-Glucose [extracellular space] <=> D-Glucose [cytosol]
   Genes: PHATRDRAFT_30620

2. Glucose transport via diffusion (vacuole [peroxisome] to cytosol) (GLCt_x)
   D-Glucose [peroxisome] <=> D-Glucose [cytosol]
   Genes: PHATRDRAFT_12520

3. Glycolate transport, chloroplast (GLYCLTth)
   Glycolate [chloroplast] => Glycolate [cytosol]

4. Quinolinate reversible mitochondrial transport (QULNtm)
   Quinolinate [mitochondrion] => Quinolinate [cytosol]

5. Aspartate semialdehyde transport, chloroplast (ASPSAth)
   L-Aspartate 4-semialdehyde [chloroplast] => L-Aspartate 4-semialdehyde [cytosol]

6. ACHMS transport (ACHMSt_c)
   O Acetyl L homoserine [mitochondrion] => O Acetyl L homoserine [cytosol]

7. Acetate transport  mitochondrial (ACtm)
   Acetate [mitochondrion] => Acetate [cytosol]

8. Folate transport via proton simport (FOLt)
   H+ [extracellular space] + Folate [extracellular space] <=> H+ [cytosol] + Folate [cytosol]

9. AHCYS transport (AHCYSt_c)
   S-Adenosyl-L-homocysteine [chloroplast] => S-Adenosyl-L-homocysteine [cytosol]

10. NAD transporter, peroxisome (NADtpu)
   NADH [peroxisome] => NADH [cytosol]

11. NADP transport  by free diffusion, chloroplast (NADPth)
   NADP+ [chloroplast] => NADP+ [cytosol]

12. NADP Transport from mitochondria to cytosol (NADPt2_c)
   NADP+ [mitochondrion] => NADP+ [cytosol]

13. Formate transport (FORt_c)
   Formate [chloroplast] => Formate [cytosol]

14. Riboflavin transport, chloroplast (RIBFLVth)
   Riboflavin [chloroplast] => Riboflavin [cytosol]

15. FAD transport by free diffusion, chloroplast (FADth)
   FAD [chloroplast] => FAD [cytosol]

16. L carnitine transport out of mitochondria via diffusion (CRNtim)
   L-Carnitine [mitochondrion] => L-Carnitine [cytosol]

17. Lipoamide transport from the mitochondria to the cytosol (LPAMt_c)
   Lipoamide [mitochondrion] => Lipoamide [cytosol]

18. 5"-Deoxyadenosine transport from the mitochondria to the cytosol (DAD5t_c)
   5'-Deoxyadenosine [mitochondrion] => 5'-Deoxyadenosine [cytosol]

19. CO transport via diffusion from the chloroplast to the cytosol (COt_c)
   Carbon monoxide [chloroplast] => Carbon monoxide [cytosol]

20. FADH2 transport, chloroplast (FADH2th)
   FADH2 [chloroplast] => FADH2 [cytosol]

21. Coproporphyrinogen III transport from the chloroplast to the cytosol (PHSERt_h)
   O-Phospho-L-homoserine [chloroplast] => O-Phospho-L-homoserine [cytosol]

22. Cyanide transport via diffusion (extracellular to cytosol) (CYANt)
   Hydrogen cyanide [extracellular space] <=> Hydrogen cyanide [cytosol]

23. Cyanate transport (CYNTt_c)
   Cyanate [extracellular space] <=> Cyanate [cytosol]

24. Thiocyanate transport via diffusion (cytosol to extracellular) (TCYNTt)
   Thiocyanate [cytosol] <=> Thiocyanate [extracellular space]

25. D-Lactate transport (LACDt_c)
   D-Lactate [extracellular space] <=> D-Lactate [cytosol]

26. Ethanol reversible transport (ETOHt)
   Ethanol [extracellular space] <=> Ethanol [cytosol]